Peptide metabolism in Yersinia pseudotuberculosis B 6863
Subsystem of AGORA2 Yersinia pseudotuberculosis B 6863, a genome-scale metabolic model of Yersinia pseudotuberculosis B 6863, version 2.01. It holds 18 reactions and 9 genes.

- L-alanyl-L-aspartate + H2O <-> L-alanine + L-aspartate in the cytosol. Hydrolysis of L-alanyl-L-aspartate (EC 3.4.11.23), encoded by (QZ04_RS13115 or map or QZ04_RS11880) or QZ04_RS13720 or (QZ04_RS16810 or QZ04_RS14630) or QZ04_RS01425 or QZ04_RS08925 or QZ04_RS06230.
- L-alanyl-L-glutamine + H2O <-> L-alanine + L-glutamine in the cytosol. Hydrolysis of L-alanyl-L-glutamine (EC 3.4.11.23), encoded by (map or QZ04_RS11880 or QZ04_RS13115) or QZ04_RS13720 or (QZ04_RS14630 or QZ04_RS16810) or QZ04_RS01425 or QZ04_RS08925 or QZ04_RS06230.
- L-alanyl-L-glutamate + H2O <-> L-alanine + L-glutamate in the cytosol. Hydrolysis of L-alanyl-L-glutamate (EC 3.4.11.23), encoded by (map or QZ04_RS11880 or QZ04_RS13115) or QZ04_RS13720 or (QZ04_RS16810 or QZ04_RS14630) or QZ04_RS01425 or QZ04_RS08925 or QZ04_RS06230.
- L-alanylglycine + H2O <-> L-alanine + Glycine in the cytosol. Hydrolysis of L-alanylglycine (EC 3.4.11.23), encoded by (map or QZ04_RS11880 or QZ04_RS13115) or QZ04_RS13720 or (QZ04_RS16810 or QZ04_RS14630) or QZ04_RS01425 or QZ04_RS08925 or QZ04_RS06230.
- L-alanyl-L-histidine + H2O <-> L-alanine + L-histidine in the cytosol. Hydrolysis of L-alanyl-L-histidine (EC 3.4.11.23), encoded by (map or QZ04_RS11880 or QZ04_RS13115) or QZ04_RS13720 or (QZ04_RS16810 or QZ04_RS14630) or QZ04_RS01425 or QZ04_RS08925 or QZ04_RS06230.
- L-alanyl-L-leucine + H2O <-> L-alanine + L-leucine in the cytosol. Hydrolysis of L-alanyl-L-leucine (EC 3.4.11.23), encoded by (QZ04_RS13115 or map or QZ04_RS11880) or QZ04_RS13720 or (QZ04_RS14630 or QZ04_RS16810) or QZ04_RS01425 or QZ04_RS08925 or QZ04_RS06230.
- L-alanyl-L-threonine + H2O <-> L-alanine + L-threonine in the cytosol. Hydrolysis of L-alanyl-L-threonine (EC 3.4.11.23), encoded by (map or QZ04_RS11880 or QZ04_RS13115) or QZ04_RS13720 or (QZ04_RS16810 or QZ04_RS14630) or QZ04_RS01425 or QZ04_RS08925 or QZ04_RS06230.
- H2O + L-methionyl-L-alanine <-> L-alanine + L-methionine in the cytosol. Hydrolysis of L-methionyl-L-alanine (EC 3.4.11.23), encoded by (map or QZ04_RS11880 or QZ04_RS13115) or QZ04_RS13720 or (QZ04_RS14630 or QZ04_RS16810) or QZ04_RS01425 or QZ04_RS08925 or QZ04_RS06230.
- Glycyl-L-methionine + H2O <-> Glycine + L-methionine in the cytosol. Hydrolysis of Glycyl-L-methionine (EC 3.4.11.23), encoded by (QZ04_RS13115 or map or QZ04_RS11880) or QZ04_RS13720 or (QZ04_RS16810 or QZ04_RS14630) or QZ04_RS01425 or QZ04_RS08925 or QZ04_RS06230.
- Glycyl-L-asparagine + H2O <-> L-asparagine + Glycine in the cytosol. Hydrolysis of Glycyl-L-asparagine (EC 3.4.11.23), encoded by (QZ04_RS11880 or map or QZ04_RS13115) or QZ04_RS13720 or (QZ04_RS14630 or QZ04_RS16810) or QZ04_RS01425 or QZ04_RS08925 or QZ04_RS06230.
- Glycyl-L-aspartate + H2O <-> L-aspartate + Glycine in the cytosol. Hydrolysis of Glycyl-L-aspartate (EC 3.4.11.23), encoded by (QZ04_RS13115 or map or QZ04_RS11880) or QZ04_RS13720 or (QZ04_RS16810 or QZ04_RS14630) or QZ04_RS01425 or QZ04_RS08925 or QZ04_RS06230.
- Glycyl-L-glutamine + H2O <-> L-glutamine + Glycine in the cytosol. Hydrolysis of Glycyl-L-glutamine (EC 3.4.11.23), encoded by (map or QZ04_RS11880 or QZ04_RS13115) or QZ04_RS13720 or (QZ04_RS14630 or QZ04_RS16810) or QZ04_RS01425 or QZ04_RS08925 or QZ04_RS06230.
- Glycyl-L-glutamate + H2O <-> L-glutamate + Glycine in the cytosol. Hydrolysis of Glycyl-L-glutamate (EC 3.4.11.23), encoded by (map or QZ04_RS11880 or QZ04_RS13115) or QZ04_RS13720 or (QZ04_RS16810 or QZ04_RS14630) or QZ04_RS01425 or QZ04_RS08925 or QZ04_RS06230.
- Glycylleucine + H2O <-> Glycine + L-leucine in the cytosol. Hydrolysis of Glycylleucine (EC 3.4.11.2), encoded by (QZ04_RS13115 or QZ04_RS11880 or map) or QZ04_RS13720 or (QZ04_RS14630 or QZ04_RS16810) or QZ04_RS01425 or QZ04_RS08925 or QZ04_RS06230.
- Glycylphenylalanine + H2O <-> Glycine + L-phenylalanine in the cytosol. Hydrolysis of Glycylphenylalanine (EC 3.4.11.2), encoded by (map or QZ04_RS11880 or QZ04_RS13115) or QZ04_RS13720 or (QZ04_RS14630 or QZ04_RS16810) or QZ04_RS01425 or QZ04_RS08925 or QZ04_RS06230.
- Glycylproline + H2O <-> Glycine + L-proline in the cytosol. Hydrolysis of Prolylglycine (EC 3.4.13.18), encoded by (map or QZ04_RS11880 or QZ04_RS13115) or QZ04_RS13720 or (QZ04_RS14630 or QZ04_RS16810) or QZ04_RS01425 or QZ04_RS08925 or QZ04_RS06230.
- Glycyl-L-tyrosine + H2O <-> Glycine + L-tyrosine in the cytosol. Hydrolysis of Glycyl-L-tyrosine (EC 3.4.11.23), encoded by (QZ04_RS11880 or map or QZ04_RS13115) or QZ04_RS13720 or (QZ04_RS14630 or QZ04_RS16810) or QZ04_RS01425 or QZ04_RS08925 or QZ04_RS06230.
- Gly-Cys + H2O -> L-cysteine + Glycine in the cytosol. Gly-Cys aminopeptidase, encoded by (QZ04_RS13115 or map or QZ04_RS11880) or QZ04_RS13720 or (QZ04_RS16810 or QZ04_RS14630) or QZ04_RS01425 or QZ04_RS08925 or QZ04_RS06230.